EMBL GEMs Neisseria sicca FDAARGOS 260: Folate biosynthesis
Organism: Neisseria sicca FDAARGOS 260
3 reactions and 3 genes.
The model file names no subsystems; reactions are grouped by the subsystem or pathway that their identifiers have in BiGG, VMH, KEGG or MetaCyc, so a group may be only a fragment of its pathway.

1. Dihydroneopterin aldolase
   Dihydroneopterin → Glycolaldehyde + 2 Amino 4 hydroxy 6 hydroxymethyl 7 8 dihydropteridine  (cytosol)
   Genes: WP_070865529.1

2. Dihydropteroate synthase
   4-Aminobenzoate + 2 Amino 4 hydroxy 6 hydroxymethyl 7 8 dihydropteridine → Dihydropteroate + H2O  (cytosol)
   Genes: WP_080613803.1

3. PABB, EC 2.6.1.85
   Chorismate + Ammonium → 4-amino-4-deoxychorismate + H2O  (cytosol)
   Genes: WP_080613636.1